Lactobacillus plantarum strain TIFN101 (Tjmoutinho/Lactobacillus): Lysine degradation
Organism: Lactiplantibacillus plantarum
3 reactions and 2 genes.
The model file names no subsystems; reactions are grouped by the subsystem or pathway that their identifiers have in BiGG, VMH, KEGG or MetaCyc, so a group may be only a fragment of its pathway.

1. L-3-Aminobutyryl-CoA ammonia-lyase, EC 4.3.1.14
   L-3-Aminobutyryl-CoA <-> NH3 + H+ + Crotonyl-CoA  (cytosol)
   Genes: 1590_._147_._peg_._1918

2. 6-Amino-2-oxohexanoate cyclation
   2-Oxo-6-aminocaproate -> H2O + H+ + delta1-Piperideine-2-carboxylate  (cytosol)

3. N2-(D-1-carboxylethyl)-L-lysine:NADP+ oxidoreductase (L-lysine-forming), EC 1.5.1.16
   H2O + NADP + Lysopine <-> NADPH + Pyruvate + L-Lysine + H+  (cytosol)
   Genes: 1590_._147_._peg_._1153

Genes: 1590_._147_._peg_._1918, 1590_._147_._peg_._1153